One subsystem of KBase model GCF_000064305.2, a genome-scale metabolic model of Flavobacterium psychrophilum JIP02/86: 23 reactions and 15 genes.
The model file names no subsystems; reactions are grouped by the subsystem or pathway that their identifiers have in BiGG, VMH, KEGG or MetaCyc, so a group may be only a fragment of its pathway.

1. (2S,3S)-3-hydroxy-2-methylbutanoyl-CoA:NAD+ oxidoreductase, EC 1.1.1.178, 1.1.1.35
   NAD + 2-methyl-3-hydroxy-butyryl-CoA ⇌ NADH + H+ + 2-Methylacetoacetyl-CoA  (cytosol)
   Genes: FP0997 and FP1723
   KEGG R04203

2. acetyl-CoA:propanoyl-CoA 2-C-acetyltransferase, EC 2.3.1.16, 2.3.1.9
   Acetyl-CoA + Propionyl-CoA ⇌ CoA + 2-Methylacetoacetyl-CoA  (cytosol)
   Genes: FP1725
   KEGG R00927

3. 2-methylpropanoyl-CoA:enzyme N6-(dihydrolipoyl)lysine S-(2-methylpropanoyl)transferase, EC 2.3.1.168
   Dihydrolipoamide + Isobutyryl-CoA ⇌ CoA + S-(2-Methylpropionyl)-dihydrolipoamide  (cytosol)
   Genes: FP0590
   KEGG R02662

4. rxn07431, EC 1.2.4.4
   Lipoamide + 2-Methyl-1-hydroxypropyl-TPP ⇌ TPP + S-(2-Methylpropionyl)-dihydrolipoamide  (cytosol)
   Genes: FP0719 and FP1028
   KEGG R07600

5. rxn07434, EC 1.2.4.4
   TPP + H+ + 3MOP → CO2 + 2-Methyl-1-hydroxybutyl-TPP  (cytosol)
   Genes: FP0719 and FP1028
   KEGG R07603

6. rxn07435, EC 1.2.4.4
   Lipoamide + 2-Methyl-1-hydroxybutyl-TPP ⇌ TPP + S-(2-Methylbutanoyl)-dihydrolipoamide-E  (cytosol)
   Genes: FP0719 and FP1028
   KEGG R07604

7. rxn07433, EC 1.2.4.4
   Lipoamide + 3-Methyl-1-hydroxybutyl-TPP ⇌ TPP + S-(3-Methylbutanoyl)-dihydrolipoamide-E  (cytosol)
   Genes: FP0719 and FP1028
   KEGG R07602

8. rxn07430, EC 1.2.4.4
   TPP + H+ + 3-Methyl-2-oxobutanoate → CO2 + 2-Methyl-1-hydroxypropyl-TPP  (cytosol)
   Genes: FP0719 and FP1028
   KEGG R07599

9. rxn07432, EC 1.2.4.4
   TPP + H+ + 4MOP ⇌ CO2 + 3-Methyl-1-hydroxybutyl-TPP  (cytosol)
   Genes: FP0719 and FP1028
   KEGG R07601

10. 3-methylbutanoyl-CoA:enzyme N6-(dihydrolipoyl)lysine S-(3-methylbutanoyl)transferase, EC 2.3.1.168
   Dihydrolipoamide + Isovaleryl-CoA ⇌ CoA + S-(3-Methylbutanoyl)-dihydrolipoamide-E  (cytosol)
   Genes: FP0590
   KEGG R04097

11. (S)-2-methylbutanoyl-CoA:enzyme N6-(dihydrolipoyl)lysine S-(2-methylbutanoyl)transferase, EC 2.3.1.168
   Dihydrolipoamide + 2-Methylbutyryl-CoA ⇌ CoA + S-(2-Methylbutanoyl)-dihydrolipoamide-E  (cytosol)
   Genes: FP0590
   KEGG R03174

12. (S)-3-Hydroxy-3-methylglutaryl-CoA hydro-lyase (trans-3-methylglutaconyl-CoA-forming), EC 4.2.1.18
   HMG-CoA ⇌ H2O + 3-Methylglutaconyl-CoA  (cytosol)
   Genes: FP0183
   KEGG R02085

13. 3-Methylcrotonoyl-CoA:carbon-dioxide ligase (ADP-forming), EC 6.4.1.4
   ATP + H2CO3 + Dimethylacryloyl-CoA ⇌ ADP + Phosphate + H+ + 3-Methylglutaconyl-CoA  (cytosol)
   Genes: FP1002
   KEGG R04138

14. L-Isoleucine:2-oxoglutarate aminotransferase, EC 2.6.1.42
   2-Oxoglutarate + L-Isoleucine ⇌ L-Glutamate + 3MOP  (cytosol)
   Genes: FP1741 and FP0450
   KEGG R02199

15. L-Valine:2-oxoglutarate aminotransferase, EC 2.6.1.42, 2.6.1.6
   2-Oxoglutarate + L-Valine ⇌ L-Glutamate + 3-Methyl-2-oxobutanoate  (cytosol)
   Genes: FP1741 and FP0450
   KEGG R01214

16. L-Leucine:2-oxoglutarate aminotransferase, EC 2.6.1.42, 2.6.1.6, 2.6.1.67
   2-Oxoglutarate + L-Leucine ⇌ L-Glutamate + 4MOP  (cytosol)
   Genes: FP1741 and FP0450
   KEGG R01090

17. L-leucine:NAD+ oxidoreductase(deaminating), EC 1.4.1.9
   H2O + NAD + L-Leucine ⇌ NADH + NH3 + H+ + 4MOP  (cytosol)
   Genes: FP0533
   KEGG R01088

18. L-Valine:NAD+ oxidoreductase(deaminating), EC 1.4.1.-, 1.4.1.23, 1.4.1.9
   H2O + NAD + L-Valine ⇌ NADH + NH3 + H+ + 3-Methyl-2-oxobutanoate  (cytosol)
   Genes: FP0533
   KEGG R01434

19. (S)-3-Hydroxyisobutyryl-CoA hydro-lyase, EC 4.2.1.17
   H2O + Methacrylyl-CoA ⇌ (S)-3-Hydroxyisobutyryl-CoA  (cytosol)
   Genes: FP0049
   KEGG R04224

20. (2S,3S)-3-Hydroxy-2-methylbutanoyl-CoA hydro-liase, EC 4.2.1.17
   2-methyl-3-hydroxy-butyryl-CoA ⇌ H2O + Tiglyl-CoA  (cytosol)
   Genes: FP0049 or FP1723
   KEGG R04204

21. Methylmalonyl-CoA epimerase, EC 5.1.99.1
   L-methylmalonyl-CoA ⇌ D-methylmalonyl-CoA  (cytosol)
   Genes: FP0237
   KEGG R02765

22. (R)-Methylmalonyl-CoA CoA-carbonylmutase, EC 5.4.99.2
   L-methylmalonyl-CoA ⇌ Succinyl-CoA  (cytosol)
   Genes: FP1123 and FP1940
   KEGG R00833

23. 3-Methylbutanoyl-CoA:(acceptor) 2,3-oxidoreductase, EC 1.3.8.4, 1.3.99.10, 1.3.99.3
   FADH2 + Dimethylacryloyl-CoA → FAD + H+ + Isovaleryl-CoA  (cytosol)
   KEGG R04095

Subsystem: Valine, leucine and isoleucine degradation